Metabolic pathways - Anabaena cylindrica (part 5 of 6)
KEGG pathway acy01100
Organism: Anabaena cylindrica (Prokaryotes > Bacteria > Cyanobacteriota > Anabaena)
The steps and any description are KEGG's general ones. This genome's genes are matched to them by orthology.

[Further reactions]
  L-erythro-4-Hydroxyglutamate <=> L-4-Hydroxyglutamate semialdehyde. L-erythro-4-Hydroxyglutamate + NADH + H+ <=> L-4-Hydroxyglutamate semialdehyde + NAD+ + H2O (R05051, EC 1.2.1.88). Catalysed by RHH-type transcriptional regulator, proline utilization regulon repressor / proline dehydrogenase / delta 1-pyrroline-5-carboxylate dehydrogenase: Anacy_1944.
  Glyoxylate <=> Glycolate. Glycolate + Acceptor <=> Glyoxylate + Reduced acceptor (R00476, EC 1.1.99.14). Catalysed by glycolate dehydrogenase FAD-linked subunit: Anacy_2669; glycolate dehydrogenase FAD-binding subunit: Anacy_2086; glycolate dehydrogenase iron-sulfur subunit: Anacy_2087.
  L-Serine + Glyoxylate <=> Glycine + Hydroxypyruvate. L-Serine + Pyruvate <=> Hydroxypyruvate + L-Alanine (R00585, EC 2.6.1.51). Catalysed by alanine-glyoxylate transaminase / serine-glyoxylate transaminase / serine-pyruvate transaminase: Anacy_4554.
  L-Aspartate <=> N-Acetyl-L-aspartate. N-Acetyl-L-aspartate + H2O <=> Acetate + L-Aspartate (R00488, EC 3.5.1.15). Catalysed by aspartoacylase: Anacy_0275.
  Acetaldehyde <=> Acetate. Acetaldehyde + NAD+ + H2O <=> Acetate + NADH + H+ (R00710, EC 1.2.1.3). Catalysed by aldehyde dehydrogenase (NAD+): Anacy_5572.
  Methylphosphonate <=> alpha-D-Ribose 1-methylphosphonate 5-triphosphate. ATP + Methylphosphonate <=> alpha-D-Ribose 1-methylphosphonate 5-triphosphate + Adenine (R10185, EC 2.7.8.37). Catalysed by alpha-D-ribose 1-methylphosphonate 5-triphosphate synthase subunit PhnL: Anacy_3170; alpha-D-ribose 1-methylphosphonate 5-triphosphate synthase subunit PhnI: Anacy_3166; alpha-D-ribose 1-methylphosphonate 5-triphosphate synthase subunit PhnH: Anacy_3164; alpha-D-ribose 1-methylphosphonate 5-triphosphate synthase subunit PhnG: Anacy_3163.
  alpha-D-Ribose 1-methylphosphonate 5-triphosphate <=> alpha-D-Ribose 1-methylphosphonate 5-phosphate. alpha-D-Ribose 1-methylphosphonate 5-triphosphate + H2O <=> alpha-D-Ribose 1-methylphosphonate 5-phosphate + Diphosphate (R10186, EC 3.6.1.63). Catalysed by alpha-D-ribose 1-methylphosphonate 5-triphosphate diphosphatase: Anacy_3167.
  alpha-D-Ribose 1-methylphosphonate 5-phosphate <=> alpha-D-Ribose 1,2-cyclic phosphate 5-phosphate. alpha-D-Ribose 1-methylphosphonate 5-phosphate + S-Adenosyl-L-methionine + Reduced acceptor <=> alpha-D-Ribose 1,2-cyclic phosphate 5-phosphate + Methane + L-Methionine + 5'-Deoxyadenosine + Acceptor (R10204, EC 4.7.1.1). Catalysed by alpha-D-ribose 1-methylphosphonate 5-phosphate C-P lyase: Anacy_3168.
  Acetyl phosphate <=> Acetate. Acetyl phosphate + H2O <=> Acetate + Orthophosphate (R00317, EC 3.6.1.7). Catalysed by acylphosphatase: Anacy_4325.
  Pyruvate <=> (R)-Lactate. (R)-Lactate + NAD+ <=> Pyruvate + NADH + H+ (R00704, EC 1.1.1.28). Catalysed by D-lactate dehydrogenase: Anacy_2307.
  L-Cysteate <=> 3-Sulfopyruvate. L-Cysteate + 2-Oxoglutarate <=> 3-Sulfopyruvate + L-Glutamate (R02433, EC 2.6.1.1). Catalysed by aspartate aminotransferase: Anacy_2354.
  D-Alanine <=> D-Alanyl-D-alanine. ATP + 2 D-Alanine <=> ADP + Orthophosphate + D-Alanyl-D-alanine (R01150, EC 6.3.2.4). Catalysed by D-alanine-D-alanine ligase: Anacy_2243.
  Pyruvate <=> Mercaptopyruvate. Mercaptopyruvate + Thioredoxin <=> Hydrogen sulfide + Pyruvate + Thioredoxin disulfide (R03105, EC 2.8.1.2). Catalysed by thiosulfate/3-mercaptopyruvate sulfurtransferase: Anacy_3632, Anacy_5531.
  3-Sulfinylpyruvate <=> 3-Sulfino-L-alanine. 3-Sulfino-L-alanine + 2-Oxoglutarate <=> 3-Sulfinylpyruvate + L-Glutamate (R02619, EC 2.6.1.1). Catalysed by aspartate aminotransferase: Anacy_2354.
  L-Cysteine + [Enzyme]-cysteine <=> [Enzyme]-S-sulfanylcysteine. [Enzyme]-cysteine + L-Cysteine <=> [Enzyme]-S-sulfanylcysteine + L-Alanine (R07460, EC 2.8.1.7). Catalysed by cysteine desulfurase: Anacy_1109, Anacy_2017, Anacy_2106.
  Mercaptopyruvate <=> L-Cysteine. L-Cysteine + 2-Oxoglutarate <=> Mercaptopyruvate + Glutamate (R00896, EC 2.6.1.1). Catalysed by aspartate aminotransferase: Anacy_2354.
  Methylglyoxal <=> Hydroxyacetone. Methylglyoxal + NADPH + H+ <=> Hydroxyacetone + NADP+ (R02528, EC 1.1.1.-). Catalysed by NADP-dependent alcohol dehydrogenase: Anacy_1993.
  Phosphoenolpyruvate <=> Pyruvate. Nucleoside triphosphate + Pyruvate <=> NDP + Phosphoenolpyruvate (R02320, EC 2.7.1.40). Catalysed by pyruvate kinase: Anacy_0502, Anacy_4916.
  Oxaloacetate <=> L-Aspartate. L-Aspartate + H2O + Oxygen <=> Oxaloacetate + Ammonia + Hydrogen peroxide (R00357, EC 1.4.3.16). Catalysed by L-aspartate oxidase: Anacy_4876.
  2-Oxoglutarate <=> Succinyl-CoA. 2-Oxoglutarate + CoA + NAD+ <=> Succinyl-CoA + CO2 + NADH + H+ (R08549, EC 1.2.1.105). Catalysed by dihydrolipoyl dehydrogenase: Anacy_3581.
  D-Glutamate <=> D-Glutamine. D-Glutamine + H2O <=> D-Glutamate + Ammonia (R01579, EC 3.5.1.2). Catalysed by glutaminase: Anacy_0162, Anacy_4366; phosphoribosylformylglycinamidine synthase subunit PurQ / glutaminase: Anacy_3902.
  trans,trans-Farnesyl diphosphate <=> Squalene. 2 trans,trans-Farnesyl diphosphate + NADPH + H+ <=> Squalene + 2 Diphosphate + NADP+ (R06223, EC 2.5.1.21). Catalysed by farnesyl-diphosphate farnesyltransferase: Anacy_0443, Anacy_3489.
  (S)-3-Hydroxyisobutyrate <=> (S)-Methylmalonate semialdehyde. (S)-3-Hydroxyisobutyrate + NAD+ <=> (S)-Methylmalonate semialdehyde + NADH + H+ (R05066, EC 1.1.1.31). Catalysed by 3-hydroxyisobutyrate dehydrogenase: Anacy_0095.
  (S)-Methylmalonate semialdehyde <=> Methylmalonate. (S)-Methylmalonate semialdehyde + NAD+ + H2O <=> Methylmalonate + NADH + H+ (R03869, EC 1.2.1.3). Catalysed by aldehyde dehydrogenase (NAD+): Anacy_5572.
  Phenylpyruvate <=> 2-Hydroxyphenylacetate. Phenylpyruvate + Oxygen <=> 2-Hydroxyphenylacetate + CO2 (R01372, EC 1.13.11.27). Catalysed by 4-hydroxyphenylpyruvate dioxygenase: Anacy_1709.
  Phenylpyruvate <=> 2-Hydroxy-3-phenylpropenoate (R01378, EC 5.3.2.1). Catalysed by phenylpyruvate tautomerase: Anacy_1558.
  2-Phenylacetamide <=> Phenylacetic acid. 2-Phenylacetamide + H2O <=> Phenylacetic acid + Ammonia (R02540, EC 3.5.1.4). Catalysed by amidase: Anacy_2071.
  3-(4-Hydroxyphenyl)pyruvate <=> 2-Hydroxy-3-(4-hydroxyphenyl)propenoate (R03342, EC 5.3.2.1). Catalysed by phenylpyruvate tautomerase: Anacy_1558.
  Itaconate <=> Itaconyl-CoA. ATP + Itaconate + CoA <=> ADP + Orthophosphate + Itaconyl-CoA (R02404, EC 6.2.1.5). Catalysed by succinyl-CoA synthetase alpha subunit: Anacy_0827; succinyl-CoA synthetase beta subunit: Anacy_0826.
  D-Ribulose 5-phosphate <=> D-Ribulose. ATP + D-Ribulose <=> ADP + D-Ribulose 5-phosphate (R01526, EC 2.7.1.47). Catalysed by D-ribulokinase: Anacy_3536.
  GTP <=> Guanosine 3'-diphosphate 5'-triphosphate. ATP + GTP <=> AMP + Guanosine 3'-diphosphate 5'-triphosphate (R00429, EC 2.7.6.5). Catalysed by GTP diphosphokinase / guanosine-3',5'-bis(diphosphate) 3'-diphosphatase: Anacy_0693.
  Guanosine 3'-diphosphate 5'-triphosphate <=> Guanosine 3',5'-bis(diphosphate). Guanosine 3'-diphosphate 5'-triphosphate + H2O <=> Guanosine 3',5'-bis(diphosphate) + Orthophosphate (R03409, EC 3.6.1.11, 3.6.1.40). Catalysed by exopolyphosphatase / guanosine-5'-triphosphate,3'-diphosphate pyrophosphatase: Anacy_3706.
  Guanosine 3',5'-bis(diphosphate) <=> GDP. Guanosine 3',5'-bis(diphosphate) + H2O <=> GDP + Diphosphate (R00336, EC 3.1.7.2). Catalysed by GTP diphosphokinase / guanosine-3',5'-bis(diphosphate) 3'-diphosphatase: Anacy_0693.
  GDP <=> GTP. GTP + Pyruvate <=> GDP + Phosphoenolpyruvate (R00430, EC 2.7.1.40). Catalysed by pyruvate kinase: Anacy_0502, Anacy_4916.
  GTP <=> 3',5'-Cyclic GMP. GTP <=> 3',5'-Cyclic GMP + Diphosphate (R00434, EC 4.6.1.1). Catalysed by adenylate cyclase: Anacy_0890, Anacy_1942, Anacy_2323, Anacy_2583, Anacy_3128, Anacy_3589, Anacy_3972, Anacy_5082.
  Xanthosine 5'-phosphate <=> Xanthosine. Xanthosine 5'-phosphate + H2O <=> Xanthosine + Orthophosphate (R02719, EC 3.1.3.5). Catalysed by 5'/3'-nucleotidase: Anacy_0802, Anacy_5116.
  dGTP <=> dGMP. dGTP + H2O <=> dGMP + Diphosphate (R01855, EC 3.6.1.-). Catalysed by XTP/dITP diphosphohydrolase: Anacy_4512.
  Deoxyguanosine <=> dGMP. dGMP + H2O <=> Deoxyguanosine + Orthophosphate (R01968, EC 3.1.3.5). Catalysed by 5'/3'-nucleotidase: Anacy_0802, Anacy_5116.
  Dihydrofolate <=> Folate. Dihydrofolate + NAD+ <=> Folate + NADH + H+ (R02235, EC 1.5.1.3). Catalysed by dihydrofolate reductase: Anacy_0527.
  Folate <=> Tetrahydrofolate. Tetrahydrofolate + 2 NAD+ <=> Folate + 2 NADH + 2 H+ (R00937, EC 1.5.1.3). Catalysed by dihydrofolate reductase: Anacy_0527.
  Tetrahydrofolate <=> 10-Formyltetrahydrofolate. 10-Formyltetrahydrofolate + H2O <=> Formate + Tetrahydrofolate (R00944, EC 3.5.1.10). Catalysed by formyltetrahydrofolate deformylase: Anacy_4620.
  Folinic acid <=> 5,10-Methenyltetrahydrofolate. ATP + Folinic acid + H+ <=> ADP + Orthophosphate + 5,10-Methenyltetrahydrofolate (R02301, EC 6.3.3.2). Catalysed by 5-formyltetrahydrofolate cyclo-ligase: Anacy_1603.
  Tetrahydrofolate <=> 10-Formyltetrahydrofolate. L-Methionyl-tRNA + 10-Formyltetrahydrofolate <=> Tetrahydrofolate + N-Formylmethionyl-tRNA (R03940, EC 2.1.2.9). Catalysed by methionyl-tRNA formyltransferase: Anacy_0996.
  Tetrahydrofolate <=> 5,10-Methenyltetrahydrofolate. 5'-Phosphoribosylglycinamide + 5,10-Methenyltetrahydrofolate + H2O <=> 5'-Phosphoribosyl-N-formylglycinamide + Tetrahydrofolate (R04326, EC 2.1.2.2). Catalysed by phosphoribosylglycinamide formyltransferase 1: Anacy_4510.
  Folate <=> Tetrahydrofolate. Tetrahydrofolate + 2 NADP+ <=> Folate + 2 NADPH + 2 H+ (R00940, EC 1.5.1.3). Catalysed by dihydrofolate reductase: Anacy_0527.
  Dihydrofolate <=> Folate. Dihydrofolate + NADP+ <=> Folate + NADPH + H+ (R02236, EC 1.5.1.3). Catalysed by dihydrofolate reductase: Anacy_0527.
  Thiosulfate <=> Sulfite. Thiosulfate + Cyanide ion <=> Sulfite + Thiocyanate (R01931, EC 2.8.1.1). Catalysed by thiosulfate/3-mercaptopyruvate sulfurtransferase: Anacy_3632, Anacy_5531.
  Sulfate <=> Adenylyl sulfate. ADP + Sulfate <=> Orthophosphate + Adenylyl sulfate (R00530, EC 2.7.7.5). Catalysed by sulfate adenylyltransferase (ADP) / ATP adenylyltransferase: Anacy_0244.
  Adenylyl sulfate <=> P1,P4-Bis(5'-adenosyl)tetraphosphate. Adenylyl sulfate + ATP <=> Sulfate + P1,P4-Bis(5'-adenosyl)tetraphosphate (R01618, EC 2.7.7.53). Catalysed by sulfate adenylyltransferase (ADP) / ATP adenylyltransferase: Anacy_0244.
  Adenosine <=> Adenine. Adenosine + Orthophosphate <=> Adenine + alpha-D-Ribose 1-phosphate (R01561, EC 2.4.2.1). Catalysed by purine-nucleoside/S-methyl-5'-thioadenosine phosphorylase / adenosine deaminase: Anacy_1811.
  AMP <=> Adenine. AMP + Diphosphate <=> Adenine + 5-Phospho-alpha-D-ribose 1-diphosphate (R00190, EC 2.4.2.7). Catalysed by adenine phosphoribosyltransferase: Anacy_5488.
  P1,P4-Bis(5'-adenosyl)tetraphosphate <=> ADP. ADP + ATP <=> Orthophosphate + P1,P4-Bis(5'-adenosyl)tetraphosphate (R00126, EC 2.7.7.53). Catalysed by sulfate adenylyltransferase (ADP) / ATP adenylyltransferase: Anacy_0244.
  ATP <=> 3',5'-Cyclic AMP. ATP <=> 3',5'-Cyclic AMP + Diphosphate (R00089, EC 4.6.1.1). Catalysed by adenylate cyclase: Anacy_0890, Anacy_1942, Anacy_2323, Anacy_2583, Anacy_3128, Anacy_3589, Anacy_3972, Anacy_5082.
  dATP <=> dADP. dATP + Pyruvate <=> dADP + Phosphoenolpyruvate (R01138, EC 2.7.1.40). Catalysed by pyruvate kinase: Anacy_0502, Anacy_4916.
  dADP <=> dAMP. ATP + dAMP <=> ADP + dADP (R01547, EC 2.7.4.3). Catalysed by adenylate kinase: Anacy_2299, Anacy_3938.
  dAMP <=> Deoxyadenosine. dAMP + H2O <=> Deoxyadenosine + Orthophosphate (R02088, EC 3.1.3.5). Catalysed by 5'/3'-nucleotidase: Anacy_0802, Anacy_5116.
  Deoxyadenosine <=> Deoxyinosine. Deoxyadenosine + H2O <=> Deoxyinosine + Ammonia (R02556, EC 3.5.4.4). Catalysed by adenosine deaminase: Anacy_3885.
  Methanesulfonic acid <=> Sulfite. Methanesulfonic acid + Reduced FMN + Oxygen <=> FMN + Sulfite + H2O + Formaldehyde (R10206, EC 1.14.14.34, 1.14.14.5). Catalysed by FMN reductase: Anacy_1272; alkanesulfonate monooxygenase: Anacy_1271.
  Cob(I)yrinate a,c diamide <=> Adenosyl cobyrinate a,c diamide. Cob(I)yrinate a,c diamide + ATP <=> Adenosyl cobyrinate a,c diamide + Triphosphate (R05220, EC 2.5.1.17). Catalysed by cob(I)alamin adenosyltransferase: Anacy_2298; cob(I)alamin adenosyltransferase: Anacy_0461, Anacy_4505.
  Phytyl diphosphate <=> Geranylgeranyl diphosphate. Geranylgeranyl diphosphate + 3 H+ + 3 NADPH <=> Phytyl diphosphate + 3 NADP+ (R02063, EC 1.3.1.83). Catalysed by geranylgeranyl diphosphate/geranylgeranyl-bacteriochlorophyllide a reductase: Anacy_4688.
  1-(5'-Phosphoribosyl)-5-amino-4-imidazolecarboxamide <=> 5-Amino-4-imidazolecarboxyamide. 1-(5'-Phosphoribosyl)-5-amino-4-imidazolecarboxamide + Diphosphate <=> 5-Amino-4-imidazolecarboxyamide + 5-Phospho-alpha-D-ribose 1-diphosphate (R04378, EC 2.4.2.7). Catalysed by adenine phosphoribosyltransferase: Anacy_5488.
  Dimethylallyl diphosphate <=> tRNA containing 6-isopentenyladenosine. Dimethylallyl diphosphate + tRNA adenine <=> Diphosphate + tRNA containing 6-isopentenyladenosine (R01122, EC 2.5.1.75). Catalysed by tRNA dimethylallyltransferase: Anacy_2716.
  3-Methyl-2-oxobutanoic acid <=> L-Valine. L-Valine + Pyruvate <=> 3-Methyl-2-oxobutanoic acid + L-Alanine (R01215, EC 2.6.1.66). Catalysed by valine--pyruvate aminotransferase: Anacy_1467.
  D-Fructose <=> D-Fructose 6-phosphate. ATP + D-Fructose <=> ADP + D-Fructose 6-phosphate (R00760, EC 2.7.1.4). Catalysed by fructokinase: Anacy_0840.
  D-Fructose 1-phosphate <=> Glycerone phosphate. D-Fructose 1-phosphate <=> Glycerone phosphate + D-Glyceraldehyde (R02568, EC 4.1.2.13). Catalysed by fructose-bisphosphate aldolase, class II: Anacy_5396; fructose-bisphosphate aldolase, class I: Anacy_3596.
  beta-D-Glucose <=> beta-D-Glucose 6-phosphate. ATP + beta-D-Glucose <=> ADP + beta-D-Glucose 6-phosphate (R01600, EC 2.7.1.2). Catalysed by glucokinase: Anacy_1473; glucokinase: Anacy_1108, Anacy_1455.
  beta-D-Glucose <=> beta-D-Glucose 6-phosphate. Polyphosphate + beta-D-Glucose <=> Polyphosphate + beta-D-Glucose 6-phosphate (R02187, EC 2.7.1.63). Catalysed by polyphosphate glucokinase: Anacy_4790.
  CTP <=> CMP. CTP + H2O <=> CMP + Diphosphate (R00515, EC 3.6.1.-). Catalysed by nucleoside triphosphate pyrophosphatase: Anacy_4489.
  CMP <=> Cytidine. CMP + H2O <=> Cytidine + Orthophosphate (R00511, EC 3.1.3.5). Catalysed by 5'/3'-nucleotidase: Anacy_0802, Anacy_5116.
  Uracil <=> Cytosine. Cytosine + H2O <=> Uracil + Ammonia (R00974, EC 3.5.4.1). Catalysed by cytosine/creatinine deaminase: Anacy_1133.
  CMP <=> Cytidine. ATP + Cytidine <=> ADP + CMP (R00513, EC 2.7.1.48). Catalysed by uridine kinase: Anacy_3378.
  CMP <=> Cytidine. UTP + Cytidine <=> UDP + CMP (R00516). Catalysed by uridine kinase: Anacy_3378.
  CMP <=> Cytidine. GTP + Cytidine <=> GDP + CMP (R00517, EC 2.7.1.48). Catalysed by uridine kinase: Anacy_3378.
  CMP <=> Cytidine. dATP + Cytidine <=> dADP + CMP (R01548). Catalysed by uridine kinase: Anacy_3378.
  CMP <=> Cytidine. dGTP + Cytidine <=> dGDP + CMP (R02091). Catalysed by uridine kinase: Anacy_3378.
  CMP <=> Cytidine. dCTP + Cytidine <=> dCDP + CMP (R02371). Catalysed by uridine kinase: Anacy_3378.
  CMP <=> Cytidine. dUTP + Cytidine <=> dUDP + CMP (R02372). Catalysed by uridine kinase: Anacy_3378.
  CDP <=> CMP. ATP + CMP <=> ADP + CDP (R00512, EC 2.7.4.25). Catalysed by pantoate ligase / CMP/dCMP kinase: Anacy_0164.
  dCTP <=> dUTP. dCTP + H2O <=> dUTP + Ammonia (R02325, EC 3.5.4.13). Catalysed by dCTP deaminase: Anacy_5611.
  dUDP <=> dUMP. ATP + dUMP <=> ADP + dUDP (R02098, EC 2.7.4.9). Catalysed by dTMP kinase: Anacy_5419, Anacy_6030.
  Cadaverine <=> 5-Aminopentanal. Cadaverine + H2O + Oxygen <=> 5-Aminopentanal + Ammonia + Hydrogen peroxide (R06740, EC 1.4.3.21). Catalysed by primary-amine oxidase: Anacy_5055.
  L-Serine <=> 5,10-Methylenetetrahydromethanopterin. L-Serine + 5,6,7,8-Tetrahydromethanopterin <=> 5,10-Methylenetetrahydromethanopterin + Glycine + H2O (R09099, EC 2.1.2.1). Catalysed by glycine hydroxymethyltransferase: Anacy_3798.
  Chitobiose <=> N-Acetyl-D-glucosamine. Chitobiose + H2O <=> 2 N-Acetyl-D-glucosamine (R00022, EC 3.2.1.52). Catalysed by beta-N-acetylhexosaminidase: Anacy_3876.
  Uroporphyrinogen I <=> Coproporphyrinogen I. Uroporphyrinogen I <=> Coproporphyrinogen I + 4 CO2 (R04972, EC 4.1.1.37). Catalysed by uroporphyrinogen decarboxylase: Anacy_5239.
  Protoporphyrin <=> Magnesium protoporphyrin. ATP + Protoporphyrin + Magnesium cation + H2O <=> ADP + Orthophosphate + Magnesium protoporphyrin + 2 H+ (R03877, EC 6.6.1.1). Catalysed by magnesium chelatase subunit H: Anacy_0682, Anacy_3735; magnesium chelatase subunit D: Anacy_4661; magnesium chelatase subunit I: Anacy_2350.
  Magnesium protoporphyrin <=> Magnesium protoporphyrin monomethyl ester. S-Adenosyl-L-methionine + Magnesium protoporphyrin <=> S-Adenosyl-L-homocysteine + Magnesium protoporphyrin monomethyl ester (R04237, EC 2.1.1.11). Catalysed by magnesium-protoporphyrin O-methyltransferase: Anacy_4440.
  Links NADPH + Magnesium protoporphyrin monomethyl ester and NADP+ + Divinylprotochlorophyllide. Magnesium protoporphyrin monomethyl ester + 3 NADPH + 3 H+ + 3 Oxygen <=> Divinylprotochlorophyllide + 3 NADP+ + 5 H2O (R10068, EC 1.14.13.81). Catalysed by magnesium-protoporphyrin IX monomethyl ester (oxidative) cyclase: Anacy_0238, Anacy_3447, Anacy_5348.
  Protochlorophyllide <=> Chlorophyllide. Chlorophyllide + NADP+ <=> Protochlorophyllide + NADPH + H+ (R03845, EC 1.3.1.33). Catalysed by protochlorophyllide reductase: Anacy_0630.
  Chlorophyllide <=> Chlorophyll a. Chlorophyllide + Phytyl diphosphate <=> Chlorophyll a + Diphosphate (R06284, EC 2.5.1.62). Catalysed by chlorophyll/bacteriochlorophyll a synthase: Anacy_4897.
  Protochlorophyllide <=> Chlorophyllide. Chlorophyllide + Oxidized ferredoxin + 2 ADP + 2 Orthophosphate <=> Protochlorophyllide + Reduced ferredoxin + 2 ATP + 2 H2O (R06282, EC 1.3.7.7). Catalysed by light-independent protochlorophyllide reductase subunit L: Anacy_4069; light-independent protochlorophyllide reductase subunit N: Anacy_4067; light-independent protochlorophyllide reductase subunit B: Anacy_5053.
  Divinylprotochlorophyllide <=> Protochlorophyllide. Protochlorophyllide + 2 Oxidized ferredoxin <=> Divinylprotochlorophyllide + 2 Reduced ferredoxin + 2 H+ (R11519, EC 1.3.7.13). Catalysed by 3,8-divinyl protochlorophyllide a 8-vinyl-reductase (ferredoxin): Anacy_4773.
  Heme <=> Heme O. Heme + H2O + trans,trans-Farnesyl diphosphate <=> Heme O + Diphosphate (R07411, EC 2.5.1.141). Catalysed by heme o synthase: Anacy_4798.
  Heme O <=> Heme A. Heme O + H2O + 2 Acceptor <=> Heme A + 2 Reduced acceptor (R07412, EC 1.17.99.9). Catalysed by heme a synthase: Anacy_4799.
  Heme <=> Biliverdin. Heme + 6 Reduced ferredoxin + 3 Oxygen + 6 H+ <=> Biliverdin + Fe2+ + CO + 6 Oxidized ferredoxin + 3 H2O (R11579, EC 1.14.15.20). Catalysed by heme oxygenase (biliverdin-producing, ferredoxin): Anacy_0232, Anacy_3844.
  Hydroxyproline <=> L-1-Pyrroline-3-hydroxy-5-carboxylate. Hydroxyproline + NAD+ <=> L-1-Pyrroline-3-hydroxy-5-carboxylate + NADH + H+ (R03291, EC 1.5.1.2). Catalysed by pyrroline-5-carboxylate reductase: Anacy_3077.
  Hydroxyproline <=> L-1-Pyrroline-3-hydroxy-5-carboxylate. Hydroxyproline + NADP+ <=> L-1-Pyrroline-3-hydroxy-5-carboxylate + NADPH + H+ (R03293, EC 1.5.1.2). Catalysed by pyrroline-5-carboxylate reductase: Anacy_3077.
  UMP <=> UTP. UTP + H2O <=> UMP + Diphosphate (R00662, EC 3.6.1.-). Catalysed by nucleoside triphosphate pyrophosphatase: Anacy_4489.
  UMP <=> Uridine. UMP + H2O <=> Uridine + Orthophosphate (R00963, EC 3.1.3.5). Catalysed by 5'/3'-nucleotidase: Anacy_0802, Anacy_5116.
  UMP <=> Uracil. UMP + Diphosphate <=> Uracil + 5-Phospho-alpha-D-ribose 1-diphosphate (R00966, EC 2.4.2.9). Catalysed by uracil phosphoribosyltransferase: Anacy_1839; pyrimidine operon attenuation protein / uracil phosphoribosyltransferase: Anacy_3560.
  UMP <=> Uridine. UTP + Uridine <=> UDP + UMP (R00967). Catalysed by uridine kinase: Anacy_3378.
  UMP <=> Uridine. GTP + Uridine <=> GDP + UMP (R00968, EC 2.7.1.48). Catalysed by uridine kinase: Anacy_3378.
  UMP <=> Uridine. ITP + Uridine <=> IDP + UMP (R00970). Catalysed by uridine kinase: Anacy_3378.
  UMP <=> Uridine. dGTP + Uridine <=> dGDP + UMP (R01880). Catalysed by uridine kinase: Anacy_3378.
  UMP <=> Uridine. dTTP + Uridine <=> dTDP + UMP (R02097). Catalysed by uridine kinase: Anacy_3378.
  UMP <=> Uridine. dCTP + Uridine <=> dCDP + UMP (R02327). Catalysed by uridine kinase: Anacy_3378.
  UMP <=> Uridine. dUTP + Uridine <=> dUDP + UMP (R02332). Catalysed by uridine kinase: Anacy_3378.
  Thiamin diphosphate <=> Thiamin monophosphate. Thiamin diphosphate + H2O <=> Thiamin monophosphate + Orthophosphate (R00615, EC 3.6.1.-). Catalysed by ribosome biogenesis GTPase / thiamine phosphate phosphatase: Anacy_4356.
  Thiamin diphosphate <=> Thiamin triphosphate. Thiamin diphosphate + ADP <=> Thiamin triphosphate + AMP (R11319, EC 2.7.4.3). Catalysed by adenylate kinase: Anacy_2299, Anacy_3938.
  Inositol 1-phosphate <=> myo-Inositol. Inositol 1-phosphate + H2O <=> myo-Inositol + Orthophosphate (R01185, EC 3.1.3.25). Catalysed by myo-inositol-1(or 4)-monophosphatase: Anacy_0369, Anacy_4891.
  Menaquinone <=> Menaquinol. Menaquinone + H+ + NADH <=> Menaquinol + NAD+ (R02964, EC 1.6.5.2). Catalysed by NAD(P)H dehydrogenase (quinone): Anacy_2014.
  2-Polyprenyl-6-methoxyphenol <=> 2-Polyprenyl-6-methoxy-1,4-benzoquinone. 2-Polyprenyl-6-methoxyphenol + Oxygen <=> 2-Polyprenyl-6-methoxy-1,4-benzoquinone + H2O (R08773, EC 1.14.13.-). Catalysed by 2-octaprenyl-6-methoxyphenol hydroxylase: Anacy_2287.
  Links Ubiquinol and Ubiquinone. 2 Ubiquinol + Oxygen + 4 H+ <=> 2 Ubiquinone + 2 H2O + 4 H+ (R11325, EC 7.1.1.7). Catalysed by cytochrome bd ubiquinol oxidase subunit I: Anacy_0048; cytochrome bd ubiquinol oxidase subunit II: Anacy_0049.
  L-Aspartate 4-semialdehyde <=> L-Homocysteine. Hydrogen sulfide + L-Aspartate 4-semialdehyde + 2 Reduced ferredoxin + 2 H+ <=> L-Homocysteine + H2O + 2 Oxidized ferredoxin (R12505, EC 2.8.1.16). Catalysed by L-aspartate semialdehyde sulfurtransferase: Anacy_2710; L-aspartate semialdehyde sulfurtransferase ferredoxin: Anacy_3731.
  meso-2,6-Diaminoheptanedioate <=> UDP-N-acetylmuramoyl-L-alanyl-gamma-D-glutamyl-meso-2,6-diaminopimelate. ATP + UDP-N-acetylmuramoyl-L-alanyl-D-glutamate + meso-2,6-Diaminoheptanedioate <=> ADP + Orthophosphate + UDP-N-acetylmuramoyl-L-alanyl-gamma-D-glutamyl-meso-2,6-diaminopimelate (R02788, EC 6.3.2.13). Catalysed by UDP-N-acetylmuramoyl-L-alanyl-D-glutamate--2,6-diaminopimelate ligase: Anacy_3204.
  UDP-N-acetylmuramoyl-L-alanyl-gamma-D-glutamyl-meso-2,6-diaminopimelate <=> UDP-N-acetylmuramoyl-L-alanyl-D-glutamyl-6-carboxy-L-lysyl-D-alanyl-D-alanine. ATP + UDP-N-acetylmuramoyl-L-alanyl-gamma-D-glutamyl-meso-2,6-diaminopimelate + D-Alanyl-D-alanine <=> ADP + Orthophosphate + UDP-N-acetylmuramoyl-L-alanyl-D-glutamyl-6-carboxy-L-lysyl-D-alanyl-D-alanine (R04617, EC 6.3.2.10). Catalysed by UDP-N-acetylmuramoyl-tripeptide--D-alanyl-D-alanine ligase: Anacy_1953.
  UDP-N-acetylmuramoyl-L-alanyl-D-glutamyl-6-carboxy-L-lysyl-D-alanyl-D-alanine <=> Undecaprenyl-diphospho-N-acetylmuramoyl-L-alanyl-D-glutamyl-meso-2,6-diaminopimeloyl-D-alanyl-D-alanine. UDP-N-acetylmuramoyl-L-alanyl-D-glutamyl-6-carboxy-L-lysyl-D-alanyl-D-alanine + di-trans,poly-cis-Undecaprenyl phosphate <=> UMP + Undecaprenyl-diphospho-N-acetylmuramoyl-L-alanyl-D-glutamyl-meso-2,6-diaminopimeloyl-D-alanyl-D-alanine (R05630, EC 2.7.8.13). Catalysed by phospho-N-acetylmuramoyl-pentapeptide-transferase: Anacy_1582.
  Undecaprenyl-diphospho-N-acetylmuramoyl-L-alanyl-D-glutamyl-meso-2,6-diaminopimeloyl-D-alanyl-D-alanine <=> Undecaprenyl-diphospho-N-acetylmuramoyl-(N-acetylglucosamine)-L-alanyl-D-glutamyl-meso-2,6-diaminopimeloyl-D-alanyl-D-alanine. Undecaprenyl-diphospho-N-acetylmuramoyl-L-alanyl-D-glutamyl-meso-2,6-diaminopimeloyl-D-alanyl-D-alanine + UDP-N-acetyl-alpha-D-glucosamine <=> Undecaprenyl-diphospho-N-acetylmuramoyl-(N-acetylglucosamine)-L-alanyl-D-glutamyl-meso-2,6-diaminopimeloyl-D-alanyl-D-alanine + UDP (R05032, EC 2.4.1.227). Catalysed by UDP-N-acetylglucosamine--N-acetylmuramyl-(pentapeptide) pyrophosphoryl-undecaprenol N-acetylglucosamine transferase: Anacy_3725.
  alpha,alpha-Trehalose <=> D-Glucose. alpha,alpha-Trehalose + H2O <=> 2 D-Glucose (R00010, EC 3.2.1.28). Catalysed by alpha,alpha-trehalase: Anacy_1191.
  UDP-glucose <=> Sucrose. UDP-glucose + D-Fructose <=> UDP + Sucrose (R00806, EC 2.4.1.13). Catalysed by sucrose synthase: Anacy_1886, Anacy_4232.
  Cellulose <=> Cellodextrin. Cellulose + H2O <=> Cellulose + Cellodextrin (R11307, EC 3.2.1.4). Catalysed by endoglucanase: Anacy_5219.
  Cellodextrin <=> Cellobiose (R11308, EC 3.2.1.4). Catalysed by endoglucanase: Anacy_5219.
  D-Glucuronolactone <=> D-Glucarate. D-Glucuronolactone + NAD+ + 2 H2O <=> D-Glucarate + NADH + H+ (R02957, EC 1.2.1.3). Catalysed by aldehyde dehydrogenase (NAD+): Anacy_5572.
  Indole-3-acetaldehyde <=> Indole-3-acetate. Indole-3-acetaldehyde + NAD+ + H2O <=> Indole-3-acetate + NADH + H+ (R02678, EC 1.2.1.3). Catalysed by aldehyde dehydrogenase (NAD+): Anacy_5572.
  (Indol-3-yl)acetamide <=> Indole-3-acetate. (Indol-3-yl)acetamide + H2O <=> Indole-3-acetate + Ammonia (R03096, EC 3.5.1.4). Catalysed by amidase: Anacy_2071.
  Nicotinate D-ribonucleotide <=> Nicotinate. Nicotinate D-ribonucleotide + Diphosphate + ADP + Orthophosphate <=> Nicotinate + 5-Phospho-alpha-D-ribose 1-diphosphate + ATP + H2O + H+ (R01724, EC 6.3.4.21). Catalysed by nicotinate phosphoribosyltransferase: Anacy_1668.
  Nicotinate D-ribonucleotide <=> Nicotinate D-ribonucleoside. Nicotinate D-ribonucleotide + H2O <=> Nicotinate D-ribonucleoside + Orthophosphate (R03346, EC 3.1.3.5). Catalysed by 5'/3'-nucleotidase: Anacy_0802, Anacy_5116.
  NAD+ <=> NADP+. ATP + NAD+ <=> ADP + NADP+ (R00104, EC 2.7.1.23). Catalysed by NAD+ kinase: Anacy_0355, Anacy_0513.
  NAD+ <=> Nicotinamide. NAD+ + Histone N6-acetyl-L-lysine + H2O <=> Nicotinamide + Histone-L-lysine + O-Acetyl-ADP-ribose + H+ (R10633, EC 2.3.1.286). Catalysed by NAD-dependent protein deacetylase/lipoamidase: Anacy_0099.
  NAD+ <=> Nicotinamide. NAD+ + Protein N6-acetyl-L-lysine + H2O <=> Nicotinamide + Protein lysine + O-Acetyl-ADP-ribose + H+ (R10634, EC 2.3.1.286). Catalysed by NAD-dependent protein deacetylase/lipoamidase: Anacy_0099.
  NAD+ <=> NADP+. NADPH + NAD+ + H+ <=> NADP+ + NADH + H+ (R13176, EC 7.1.1.1). Catalysed by proton-translocating NAD(P)+ transhydrogenase subunit alpha: Anacy_2818, Anacy_2819; proton-translocating NAD(P)+ transhydrogenase subunit beta: Anacy_2817.
  dGDP <=> dGTP. dGTP + Pyruvate <=> dGDP + Phosphoenolpyruvate (R01858, EC 2.7.1.40). Catalysed by pyruvate kinase: Anacy_0502, Anacy_4916.
  dGDP <=> dGMP. ATP + dGMP <=> ADP + dGDP (R02090, EC 2.7.4.8). Catalysed by guanylate kinase: Anacy_0560.
  dCDP <=> dCMP. ATP + dCMP <=> ADP + dCDP (R01665, EC 2.7.4.25). Catalysed by pantoate ligase / CMP/dCMP kinase: Anacy_0164.
  L-Alanine <=> Pyruvate. L-Alanine + NAD+ + H2O <=> Pyruvate + Ammonia + NADH + H+ (R00396, EC 1.4.1.1). Catalysed by alanine dehydrogenase: Anacy_5068.
  L-Alanine <=> D-Alanine (R00401, EC 5.1.1.1). Catalysed by alanine racemase: Anacy_0520.
  4-Guanidinobutanamide <=> 4-Guanidinobutanoate. 4-Guanidinobutanamide + H2O <=> 4-Guanidinobutanoate + Ammonia (R03180, EC 3.5.1.4). Catalysed by amidase: Anacy_2071.
  Indole <=> L-Tryptophan. L-Serine + Indole <=> L-Tryptophan + H2O (R00674, EC 4.2.1.20). Catalysed by tryptophan synthase alpha chain: Anacy_4144; tryptophan synthase beta chain: Anacy_0333.
  Pyridoxal phosphate <=> Pyridoxamine phosphate. Pyridoxamine phosphate + H2O + Oxygen <=> Pyridoxal phosphate + Ammonia + Hydrogen peroxide (R00277, EC 1.4.3.5). Catalysed by pyridoxamine 5'-phosphate oxidase: Anacy_1010, Anacy_2955.
  D-Glucono-1,5-lactone <=> beta-D-Glucose. beta-D-Glucose + NAD+ <=> D-Glucono-1,5-lactone + NADH + H+ (R01520, EC 1.1.1.47). Catalysed by glucose 1-dehydrogenase: Anacy_3139.
  D-Glucono-1,5-lactone <=> beta-D-Glucose. beta-D-Glucose + NADP+ <=> D-Glucono-1,5-lactone + NADPH + H+ (R01521, EC 1.1.1.47). Catalysed by glucose 1-dehydrogenase: Anacy_3139.
  D-Gluconic acid <=> 6-Phospho-D-gluconate. ATP + D-Gluconic acid <=> ADP + 6-Phospho-D-gluconate (R01737, EC 2.7.1.12). Catalysed by gluconokinase: Anacy_0843.
  O-Phospho-L-serine <=> L-Cysteine. O-Phospho-L-serine + Hydrogen sulfide <=> L-Cysteine + Orthophosphate (R07274, EC 2.5.1.47). Catalysed by cysteine synthase: Anacy_1242, Anacy_3460, Anacy_3866, Anacy_4933.
  Thiamine <=> 5-(2-Hydroxyethyl)-4-methylthiazole + 4-Amino-5-hydroxymethyl-2-methylpyrimidine. Thiamine + H2O <=> 4-Amino-5-hydroxymethyl-2-methylpyrimidine + 5-(2-Hydroxyethyl)-4-methylthiazole + H+ (R02133, EC 3.5.99.2). Catalysed by thiaminase (transcriptional activator TenA): Anacy_5979.
  4-Amino-5-aminomethyl-2-methylpyrimidine <=> 4-Amino-5-hydroxymethyl-2-methylpyrimidine. 4-Amino-5-aminomethyl-2-methylpyrimidine + H2O <=> 4-Amino-5-hydroxymethyl-2-methylpyrimidine + Ammonia (R09993, EC 3.5.99.2). Catalysed by thiaminase (transcriptional activator TenA): Anacy_5979.
  dTTP <=> dTMP. dTTP + H2O <=> dTMP + Diphosphate (R11323, EC 3.6.1.-). Catalysed by nucleoside triphosphate pyrophosphatase: Anacy_4489.
  Thymidine <=> dTMP. dTMP + H2O <=> Thymidine + Orthophosphate (R01569, EC 3.1.3.5). Catalysed by 5'/3'-nucleotidase: Anacy_0802, Anacy_5116.
  7,8-Diaminononanoate <=> 8-Amino-7-(carboxyamino)nonanoate. 7,8-Diaminononanoate + CO2 <=> 8-Amino-7-(carboxyamino)nonanoate (R12933, EC 6.3.3.3). Catalysed by dethiobiotin synthetase: Anacy_4577.
  Biotin <=> Biotinyl-5'-AMP. ATP + Biotin <=> Diphosphate + Biotinyl-5'-AMP (R01074, EC 6.3.4.15). Catalysed by BirA family transcriptional regulator, biotin operon repressor / biotin---[acetyl-CoA-carboxylase] ligase: Anacy_1812.
  Biotinyl-5'-AMP <=> Holo-[carboxylase]. Biotinyl-5'-AMP + Apo-[carboxylase] <=> AMP + Holo-[carboxylase] (R05145, EC 6.3.4.15). Catalysed by BirA family transcriptional regulator, biotin operon repressor / biotin---[acetyl-CoA-carboxylase] ligase: Anacy_1812.
  Urea <=> HCO3-. Urea + 2 H2O <=> HCO3- + 2 Ammonia (R13420, EC 3.5.1.5). Catalysed by urease subunit alpha: Anacy_5568; urease subunit beta: Anacy_5567; urease subunit gamma: Anacy_5566.
  HCO3- <=> CO2. HCO3- + H+ <=> CO2 + H2O (R10092, EC 4.2.1.1). Catalysed by carbonic anhydrase: Anacy_4525; carbonic anhydrase: Anacy_5601.
  Starch <=> Dextrin. Starch <=> Dextrin + Maltose (R02112, EC 3.2.1.1, 3.2.1.133). Catalysed by alpha-amylase: Anacy_4839; cyclomaltodextrinase / maltogenic alpha-amylase / neopullulanase: Anacy_0709.
  Starch <=> Cyclomaltodextrin (R11260, EC 2.4.1.19). Catalysed by cyclomaltodextrin glucanotransferase: Anacy_5271.
  Cyclomaltodextrin <=> Maltodextrin. Cyclomaltodextrin + H2O <=> Maltodextrin (R03122, EC 3.2.1.54). Catalysed by cyclomaltodextrinase / maltogenic alpha-amylase / neopullulanase: Anacy_0709.
  Maltodextrin <=> Maltose. Maltodextrin + H2O <=> Maltose (R11262, EC 3.2.1.1, 3.2.1.133). Catalysed by alpha-amylase: Anacy_4839; cyclomaltodextrinase / maltogenic alpha-amylase / neopullulanase: Anacy_0709.
  Maltose <=> D-Glucose. Amylose + n D-Glucose <=> n Maltose (R05196, EC 2.4.1.25). Catalysed by 4-alpha-glucanotransferase: Anacy_2658.
  4a-Hydroxytetrahydrobiopterin <=> Dihydrobiopterin. 4a-Hydroxytetrahydrobiopterin <=> Dihydrobiopterin + H2O (R04734, EC 4.2.1.96). Catalysed by 4a-hydroxytetrahydrobiopterin dehydratase: Anacy_3504.
  Tetrahydrobiopterin <=> 7,8-Dihydrobiopterin. Tetrahydrobiopterin + NADP+ <=> 7,8-Dihydrobiopterin + NADPH + H+ (R11765, EC 1.5.1.3). Catalysed by dihydrofolate reductase: Anacy_0527.
  L-Ornithine <=> L-Proline. L-Ornithine <=> L-Proline + Ammonia (R00671, EC 4.3.1.12). Catalysed by arginine dihydrolase / ornithine cyclodeaminase: Anacy_0717.
  Tyramine <=> 4-Hydroxyphenylacetaldehyde. Tyramine + H2O + Oxygen <=> 4-Hydroxyphenylacetaldehyde + Ammonia + Hydrogen peroxide (R02382, EC 1.4.3.21). Catalysed by primary-amine oxidase: Anacy_5055.
  1,3-Diaminopropane <=> 3-Aminopropanal. 1,3-Diaminopropane + Oxygen + H2O <=> 3-Aminopropanal + Ammonia + Hydrogen peroxide (R03139, EC 1.4.3.21). Catalysed by primary-amine oxidase: Anacy_5055.
  N-Acylsphingosine <=> Glucosylceramide. Glucosylceramide + H2O <=> D-Glucose + N-Acylsphingosine (R01498, EC 3.2.1.45). Catalysed by non-lysosomal glucosylceramidase: Anacy_0939.
  Reduced FMN <=> FMN. Reduced FMN + NADP+ <=> FMN + NADPH + H+ (R05706, EC 1.5.1.38). Catalysed by FMN reductase: Anacy_1272.
  Reduced FMN <=> Prenylated FMNH2. Dimethylallyl phosphate + Reduced FMN <=> Prenylated FMNH2 + Orthophosphate (R11225, EC 2.5.1.129). Catalysed by flavin prenyltransferase: Anacy_2946.
